Lipids in an organism or community that the file does not name
Subsystem of lane122s000601_bin.4.o (franciscozorrilla/soil_auxo), a genome-scale metabolic model of an organism or community that the file does not name. It holds 12 reactions and 6 genes.
The model file names no subsystems; reactions are grouped by the subsystem or pathway that their identifiers have in BiGG, VMH, KEGG or MetaCyc, so a group may be only a fragment of its pathway.

reaction | equation | compartment | EC | gene rule | PMID
Acetyl CoA C acyltransferase  decanoyl CoA | Acetyl-CoA + Decanoyl CoA <=> 3-Oxododecanoyl-CoA + CoA | cytosol | 2.3.1.16 | k141_248308_flag_1_multi_4_0000_len_8461_2 | -
Acetyl CoA C acyltransferase  dodecanoyl CoA | Acetyl-CoA + Dodecanoyl CoA n C120CoA <=> 3-Oxotetradecanoyl-CoA + CoA | cytosol | - | k141_248308_flag_1_multi_4_0000_len_8461_2 | -
Acyl CoA dehydrogenase  2 methylbutnoyl CoA | 2 2-Methylbutanoyl-CoA + O2 => 2 Trans-2-Methylbut-2-enoyl-CoA + 2 H2O | cytosol | 1.3.99.2 | k141_375723_flag_0_multi_4_9713_len_10747_5 | -
Acyl CoA dehydrogenase  decanoyl CoA | Decanoyl CoA + NAD+ <=> Trans-Dec-2-enoyl-CoA + H+ + NADH | cytosol | 1.3.99.3 | k141_375723_flag_0_multi_4_9713_len_10747_5 | -
Acyl CoA dehydrogenase  dodecanoyl CoA | Dodecanoyl CoA n C120CoA + NAD+ <=> H+ + NADH + Trans Dodec 2 enoyl CoA | cytosol | - | k141_375723_flag_0_multi_4_9713_len_10747_5 | -
3 hydroxyacyl CoA dehydratase  3 hydroxydodecanoyl CoA | (S)-3-Hydroxydodecanoyl-CoA <=> H2O + Trans Dodec 2 enoyl CoA | cytosol | 4.2.1.17, 4.2.1.74 | k141_356424_flag_1_multi_3_0000_len_22009_1 | -
Acyl-CoA dehydrogenase (hexadecanoyl-CoA) | NAD+ + Palmitoyl-CoA (n-C16:0CoA) <=> H+ + Trans-Hexadec-2-enoyl-CoA + NADH | cytosol | - | k141_375723_flag_0_multi_4_9713_len_10747_5 | -
Enoyl CoA hydratase  bacterial | 2-Methylprop-2-enoyl-CoA + H2O + H+ <=> S 3 Hydroxyisobutyryl CoA C25H38N7O18P3S | cytosol | 4.2.1.17 | k141_356424_flag_1_multi_3_0000_len_22009_1 | -
3 hydroxyacyl CoA dehydrogenase  acetoacetyl CoA | Acetoacetyl-CoA + H+ + NADH <=> S 3 Hydroxybutyryl CoA + NAD+ | cytosol | 1.1.1.35 | k141_248308_flag_1_multi_4_0000_len_8461_3 | -
3 hydroxyacyl CoA dehydratase  3 hydroxybutanoyl CoA | S 3 Hydroxybutyryl CoA <=> Crotonoyl-CoA + H2O | cytosol | 4.2.1.150, 4.2.1.17, 4.2.1.55 | k141_356424_flag_1_multi_3_0000_len_22009_1 | -
3 hydroxyacyl CoA dehydrogenase | 3-Hydroxy-2-methylpropanoate + NAD+ => H+ + S Methylmalonate semialdehyde + NADH | cytosol | - | k141_248308_flag_1_multi_4_0000_len_8461_3 | -
B-ketoacyl synthetase (n-C14:0) | Acetyl-CoA + 17 H+ + 6 Malonyl CoA + 12 NADPH => 6 CO2 + 7 CoA + 5 H2O + 12 NADP+ + Tetradecanoate (n-C14:0) | cytosol | 2.3.1.41 | k141_282931_flag_0_multi_6_9301_len_4260_4 or (k141_282931_flag_0_multi_6_9301_len_4260_4 and k141_555077_flag_0_multi_5_0000_len_18622_9) | -